Cardiolipin Biosynthesis CL(18:1(9Z)/20:3(11Z,14Z,17Z)/16:0/14:0) (SMP0215353, PW217046)

Organism: Homo sapiens
Category: Metabolic

Summary:
Cardiolipin (CL) is an important component of the inner mitochondrial membrane where it constitutes about 20% of the total lipid composition. It is essential for the optimal function of numerous enzymes that are involved in mitochondrial energy metabolism (Wikipedia). Cardiolipin biosynthesis occurs mainly in the mitochondria, but there also exists an alternative synthesis route for CDP-diacylglycerol that takes place in the endoplasmic reticulum. This second route may supplement this pathway. All membrane-localized enzymes are coloured dark green in the image. First, dihydroxyacetone phosphate (or glycerone phosphate) from glycolysis is used by the cytosolic enzyme glycerol-3-phosphate dehydrogenase [NAD(+)] to synthesize sn-glycerol 3-phosphate. Second, the mitochondrial outer membrane enzyme glycerol-3-phosphate acyltransferase esterifies an acyl-group to the sn-1 position of sn-glycerol 3-phosphate to form 1-acyl-sn-glycerol 3-phosphate (lysophosphatidic acid or LPA). Third, the enzyme 1-acyl-sn-glycerol-3-phosphate acyltransferase converts LPA into phosphatidic acid (PA or 1,2-diacyl-sn-glycerol 3-phosphate) by esterifying an acyl-group to the sn-2 position of the glycerol backbone. PA is then transferred to the inner mitochondrial membrane to continue cardiolipin synthesis. Fourth, magnesium-dependent phosphatidate cytidylyltransferase catalyzes the conversion of PA into CDP-diacylglycerol. Fifth, CDP-diacylglycerol--glycerol-3-phosphate 3-phosphatidyltransferase synthesizes phosphatidylglycerophosphate (PGP). Sixth, phosphatidylglycerophosphatase and protein-tyrosine phosphatase dephosphorylates PGP to form phosphatidylglycerol (PG). Last, cardiolipin synthase catalyzes the synthesis of cardiolipin by transferring a phosphatidyl group from a second CDP-diacylglycerol to PG. It requires a divalent metal cation cofactor.

Reactions among these elements:
1. Dihydroxyacetone phosphate + NADH => Glycerol 3-phosphate + NAD; enzyme: Glycerol-3-phosphate dehydrogenase [NAD(+)], cytoplasmic (GPD1)
2. Oleoyl-CoA + Glycerol 3-phosphate => Coenzyme A + LysoPA(18:1(9Z)/0:0); enzyme: Glycerol-3-phosphate acyltransferase (GPAM), glycerol-3-phosphate acyltransferase

Proteins:
Glycerol-3-phosphate dehydrogenase [NAD(+)], cytoplasmic (GPD1, P21695); 1-Acyl-sn-glycerol-3-phosphate acyltransferase epsilon (AGPAT5, Q9NUQ2); Phosphatidate cytidylyltransferase 2 (CDS2, O95674); CDP-diacylglycerol--glycerol-3-phosphate 3-phosphatidyltransferase, mitochondrial (PGS1, Q32NB8); Phosphatidylglycerophosphatase and protein-tyrosine phosphatase 1 (PTPMT1, Q8WUK0); Cardiolipin synthase (CRLS1, Q9UJA2); Glycerol-3-phosphate acyltransferase

Genes in the diagram:
GPAM

Metabolites:
CDP-DG(16:0/14:0); Coenzyme A; Cytidine monophosphate; Cytidine triphosphate; Dihydroxyacetone phosphate; Eicosatrienoyl-CoA; Glycerol 3-phosphate; Hydrogen Ion; LysoPA(18:1(9Z)/0:0); NAD; NADH; Oleoyl-CoA; PG(16:0/16:0); Phosphate; Pyrophosphate; Water

References:
PMID 16678169, PMID 21173190, PMID 22409430, PMID 18238778, PMID 16460752, PMID 24549054, PMID 7772607, PMID 14702039, PMID 17974005